Lactobacillus acidipiscis DSM 15836 (Tjmoutinho/Lactobacillus): Galactose metabolism
Organism: Ligilactobacillus acidipiscis DSM 15836
16 reactions and 26 genes.
The model file names no subsystems; reactions are grouped by the subsystem or pathway that their identifiers have in BiGG, VMH, KEGG or MetaCyc, so a group may be only a fragment of its pathway.

1. UDPglucose 4-epimerase, EC 5.1.3.2
   UDP-glucose <=> UDP-galactose  (cytosol)
   Genes: 1423716_._3_._peg_._2065 or 1423716_._3_._peg_._307

2. UDP-D-galactopyranose furanomutase, EC 5.4.99.9
   UDP-galactose <=> UDP-D-galacto-1,4-furanose  (cytosol)
   Genes: 1423716_._3_._peg_._2222

3. UTP:alpha-D-galactose-1-phosphate uridylyltransferase, EC 2.7.7.10
   UTP + D-Galactose 1-phosphate <=> PPi + UDP-galactose  (cytosol)
   Genes: 1423716_._3_._peg_._1635

4. a-galactosidase (stachyose), EC 3.2.1.22
   H2O + Stachyose => Galactose + Melitose  (cytosol)
   Genes: 1423716_._3_._peg_._199

5. melibiose galactohydrolase, EC 3.2.1.22
   H2O + Melibiose <=> D-Glucose + Galactose  (cytosol)
   Genes: 1423716_._3_._peg_._199

6. ATP:D-galactose 1-phosphotransferase, EC 2.7.1.6
   ATP + Galactose <=> ADP + H+ + D-Galactose 1-phosphate  (cytosol)
   Genes: 1423716_._3_._peg_._1634

7. Raffinose galactohydrolase, EC 3.2.1.22
   H2O + Melitose => Sucrose + Galactose  (cytosol)
   Genes: 1423716_._3_._peg_._199

8. sucrose glucohydrolase, EC 3.2.1.10, 3.2.1.20, 3.2.1.48
   H2O + Sucrose => D-Glucose + D-Fructose  (cytosol)
   Genes: 1423716_._3_._peg_._1085 or 1423716_._3_._peg_._1257 or 1423716_._3_._peg_._1487 or 1423716_._3_._peg_._1575 or 1423716_._3_._peg_._1660 or 1423716_._3_._peg_._2198 or 1423716_._3_._peg_._604 or 1423716_._3_._peg_._627 or 1423716_._3_._peg_._863

9. Lactose 6-phosphate 6-phosphogalactohydrolase, EC 3.2.1.85
   H2O + Lactose-6-phosphate => beta-D-Glucose + 6-Phospho-D-galactose  (cytosol)
   Genes: 1423716_._3_._peg_._1667

10. D-Galactose 6-phosphate ketol-isomerase, EC 5.3.1.26
   6-Phospho-D-galactose <=> D-Tagatose 6-phosphate  (cytosol)
   Genes: 1423716_._3_._peg_._1676 or 1423716_._3_._peg_._1675 or 1423716_._3_._peg_._2506

11. UTP:D-Tagatose 6-phosphate 1-phosphotransferase, EC 2.7.1.11
   UTP + D-Tagatose 6-phosphate <=> UDP + H+ + D-Tagatose 1,6-biphosphate  (cytosol)
   Genes: 1423716_._3_._peg_._1861 or 1423716_._3_._peg_._2467 or 1423716_._3_._peg_._436

12. CTP:D-Tagatose 6-phosphate 1-phosphotransferase, EC 2.7.1.11
   CTP + D-Tagatose 6-phosphate <=> H+ + CDP + D-Tagatose 1,6-biphosphate  (cytosol)
   Genes: 1423716_._3_._peg_._1861 or 1423716_._3_._peg_._2467 or 1423716_._3_._peg_._436

13. ATP:D-tagatose-6-phosphate 1-phosphotransferase, EC 2.7.1.11, 2.7.1.144, 2.7.1.56
   ATP + D-Tagatose 6-phosphate <=> ADP + H+ + D-Tagatose 1,6-biphosphate  (cytosol)
   Genes: (1423716_._3_._peg_._1682 and 1423716_._3_._peg_._1972) or 1423716_._3_._peg_._224 or (1423716_._3_._peg_._1861 or 1423716_._3_._peg_._2467 or 1423716_._3_._peg_._436) or 1423716_._3_._peg_._1634

14. ITP:D-Tagatose 6-phosphate 1-phosphotransferase, EC 2.7.1.11
   ITP + D-Tagatose 6-phosphate <=> H+ + IDP + D-Tagatose 1,6-biphosphate  (cytosol)
   Genes: 1423716_._3_._peg_._1861 or 1423716_._3_._peg_._2467 or 1423716_._3_._peg_._436

15. D-tagatose 1,6-bisphosphate D-glyceraldehyde-3-phosphate-lyase (glycerone-phosphate-forming), EC 4.1.2.40
   D-Tagatose 1,6-biphosphate <=> Glycerone-phosphate + Glyceraldehyde3-phosphate  (cytosol)
   Genes: 1423716_._3_._peg_._1674

16. rxn03838, EC 3.2.1.22
   H2O + Manninotriose => Galactose + Melibiose  (cytosol)
   Genes: 1423716_._3_._peg_._199

Genes: 1423716_._3_._peg_._1861, 1423716_._3_._peg_._2467, 1423716_._3_._peg_._436, 1423716_._3_._peg_._1682, 1423716_._3_._peg_._1972, 1423716_._3_._peg_._224, 1423716_._3_._peg_._1634, 1423716_._3_._peg_._2065, 1423716_._3_._peg_._307, 1423716_._3_._peg_._1674, 1423716_._3_._peg_._1085, 1423716_._3_._peg_._1257, 1423716_._3_._peg_._1487, 1423716_._3_._peg_._1575, 1423716_._3_._peg_._1660, 1423716_._3_._peg_._2198, 1423716_._3_._peg_._604, 1423716_._3_._peg_._627, 1423716_._3_._peg_._863, 1423716_._3_._peg_._2222, 1423716_._3_._peg_._1676, 1423716_._3_._peg_._1675, 1423716_._3_._peg_._2506, 1423716_._3_._peg_._199, 1423716_._3_._peg_._1635, 1423716_._3_._peg_._1667